NT5048 (franciscozorrilla/melanie_screen_GEMs): Butanoate metabolism
Organism: an organism or community that the file does not name
4 reactions and 5 genes.
The model file names no subsystems; reactions are grouped by the subsystem or pathway that their identifiers have in BiGG, VMH, KEGG or MetaCyc, so a group may be only a fragment of its pathway.

1. R R  butanediol dehydrogenase (BTDD_RR), EC 1.1.1.4
   NAD+ + R R 2 3 Butanediol <-> H+ + NADH + R Acetoin  (cytosol)
   Genes: NZ_CP070062_1_3087

2. Butyrate kinase (BUTKr), EC 2.7.2.7
   ATP + Butyrate (n-C4:0) -> ADP + Butanoyl phosphate  (cytosol)
   Genes: NZ_CP070062_1_2808

3. Phosphate butyryltransferase (PBUTT), EC 2.3.1.19
   Butanoyl-CoA + Phosphate <-> CoA + Butanoyl phosphate  (cytosol)
   Genes: NZ_CP070062_1_1099 or NZ_CP070062_1_2809

4. HCO3 equilibration reaction (HCO3E), EC 4.2.1.1
   CO2 + H2O <-> H+ + Bicarbonate  (cytosol)
   Genes: NZ_CP070062_1_2782 (can also be spontaneous)